One subsystem of AlgaGEM (anvasquezre/cobrapy_pipeline), a genome-scale metabolic model of an organism or community that the file does not name: 7 reactions and 2 genes.

1. CHLREDRAFT_101411 hypothetical protein  [SP:A8HM32_CHLRE]
   trans-Hexadec-2-enoyl-CoA + NADPH + H+_c => Palmitoyl-CoA + NADP+  (cytosol)
   Genes: CHLREDRAFT_101411

2. CHLREDRAFT_131913 hypothetical protein  [SP:A8JAD3_CHLRE]
   Palmitoyl-CoA + H2O_c => CoA_c + Hexadecanoic acid  (cytosol)
   Genes: CHLREDRAFT_131913

3. CHLREDRAFT_101411 hypothetical protein  [SP:A8HM32_CHLRE]
   trans-Oct-2-enoyl-CoA + NADPH + H+_c => Octanoyl-CoA + NADP+  (cytosol)
   Genes: CHLREDRAFT_101411

4. CHLREDRAFT_101411 hypothetical protein  [SP:A8HM32_CHLRE]
   2-trans-Dodecenoyl-CoA + NADPH + H+_c => Lauroyl-CoA + NADP+  (cytosol)
   Genes: CHLREDRAFT_101411

5. CHLREDRAFT_101411 hypothetical protein  [SP:A8HM32_CHLRE]
   trans-Tetradec-2-enoyl-CoA + NADPH + H+_c => Tetradecanoyl-CoA + NADP+  (cytosol)
   Genes: CHLREDRAFT_101411

6. CHLREDRAFT_101411 hypothetical protein  [SP:A8HM32_CHLRE]
   trans-Dec-2-enoyl-CoA + NADPH + H+_c => Decanoyl-CoA + NADP+  (cytosol)
   Genes: CHLREDRAFT_101411

7. CHLREDRAFT_101411 hypothetical protein  [SP:A8HM32_CHLRE]
   trans-Hex-2-enoyl-CoA + NADPH + H+_c => Hexanoyl-CoA + NADP+  (cytosol)
   Genes: CHLREDRAFT_101411

Subsystem: Fatty acid elongation in mitochondria